One subsystem of Model Exported from COBRA Toolbox (hongzhonglu/yeast_GEM_multi_omics_analysis), a genome-scale metabolic model of Saccharomyces cerevisiae S288C: 9 reactions and 22 genes.

reaction | equation | compartment | EC | gene rule | PMID
1,3-beta-glucan synthase | UDP-D-glucose → (1->3)-beta-D-glucan + H+ + UDP | cytoplasm | - | (RHO1 [YPR165W] and FKS1 [YLR342W]) or (RHO1 [YPR165W] and GSC2 [YGR032W]) or (RHO1 [YPR165W] and FKS3 [YMR306W]) | -
1,6-beta-glucan synthase | UDP-D-glucose → (1->6)-beta-D-glucan + H+ + UDP | cytoplasm | - | SKN1 [YGR143W] or KRE6 [YPR159W] | -
alpha,alpha-trehalase | H2O + trehalose → 2 D-glucose | cytoplasm | - | ATH1 [YPR026W] or NTH2 [YBR001C] | -
alpha,alpha-trehalose-phosphate synthase (UDP-forming) | D-glucose 6-phosphate + UDP-D-glucose → alpha,alpha-trehalose 6-phosphate + H+ + UDP | cytoplasm | - | (TPS1 [YBR126C] and TPS2 [YDR074W] and TSL1 [YML100W]) or (TPS1 [YBR126C] and TPS2 [YDR074W] and TPS3 [YMR261C]) | -
trehalose-phosphatase | alpha,alpha-trehalose 6-phosphate + H2O → phosphate + trehalose | cytoplasm | - | (TPS1 [YBR126C] and TPS2 [YDR074W] and TSL1 [YML100W]) or (TPS1 [YBR126C] and TPS2 [YDR074W] and TPS3 [YMR261C]) | -
exo-1,3-beta-glucan glucohydrase | (1->3)-beta-D-glucan + H2O → D-glucose | cytoplasm | - | EXG2 [YDR261C] or BGL2 [YGR282C] or EXG1 [YLR300W] or DSE4 [YNR067C] or SPR1 [YOR190W] | -
glycogen (starch) synthase | UDP-D-glucose → glycogen + H+ + UDP | cytoplasm | - | (GSY1 [YFR015C] and GLG2 [YJL137C]) or (GSY1 [YFR015C] and GLG1 [YKR058W]) or (GLG2 [YJL137C] and GSY2 [YLR258W]) or (GLG1 [YKR058W] and GSY2 [YLR258W]) | -
sucrose hydrolyzing enzyme | H2O + sucrose → D-fructose + D-glucose | cytoplasm | - | SUC2 [YIL162W] | -
alpha-glucosidase | H2O + 6-O-alpha-D-glucopyranosyl-D-fructofuranose → D-fructose + D-glucose | cytoplasm | - | - | -

Genes: RHO1, FKS1, GSC2, FKS3, SKN1, KRE6, ATH1, NTH2, TPS1, TPS2, TSL1, TPS3, EXG2, BGL2, EXG1, DSE4, SPR1, GSY1, GLG2, GLG1, GSY2, SUC2

Subsystem: Starch and sucrose metabolism